One subsystem of AGORA2 Streptococcus agalactiae MRI Z1 215, a genome-scale metabolic model of Streptococcus agalactiae MRI Z1 215, version 2.01: 4 reactions and 1 gene.

reaction | equation | compartment | EC | gene rule | PMID
GD1b synthase | CMP-N-acetyl-beta-neuraminate(2-) + ganglioside GM1 <-> CMP + GD1b + H+ | cytosol | - | SAG0163_RS114095 | -
GD2 synthase | N-Acetyl-D-galactosaminyl-1,4-beta-N-acetylneuraminyl-2,3-alpha-D- galactosyl-1,4-beta-D-glucosylceramide + CMP-N-acetyl-beta-neuraminate(2-) <-> CMP + GD2 + H+ | cytosol | - | SAG0163_RS114095 | -
GQ1 synthase | CMP-N-acetyl-beta-neuraminate(2-) + GT1a <-> CMP + GQ1 + H+ | cytosol | - | SAG0163_RS114095 | -
GT1b synthase | CMP-N-acetyl-beta-neuraminate(2-) + N-acetylneuraminosyl-D-galactosyl-N-acetyl-D-galactosaminyl-(N-acetylneuraminosyl)-D-galactosyl-D-glucosylceramide dianion <-> CMP + GT1b + H+ | cytosol | - | SAG0163_RS114095 | -

Subsystem: O-glycan degradation